Vitamin A metabolism in Streptococcus thermophilus LMD 9
Subsystem of AGORA2 Streptococcus thermophilus LMD 9, a genome-scale metabolic model of Streptococcus thermophilus LMD 9, version 2.01. It holds 4 reactions and 11 genes.

reaction | equation | compartment | EC | gene rule | PMID
RDH1: Retinol Dehydrogenase (All-Trans) | NAD+ + All-trans-Retinol <-> H+ + NADH + All-trans-Retinal | cytosol | 1.1.1.1, 1.1.1.105 | WP_014622018.1 or STER_RS09095 or STER_RS09080 or STER_RS09090 or STER_RS09075 or WP_041827788.1 or STER_RS04695 or STER_RS09085 | -
RETI1: Retinol Isomerase (11-Cis) | All-trans-Retinol <-> 11-cis-retinol | cytosol | 5.2.1.7 | tpiA | -
HMR_6671: Long-Chain-Alcohol O-Fatty-Acyltransferase | Palmitoyl-CoA (n-C16:0CoA) + 11-cis-retinol <-> 11-Cis-Retinyl-Palmitate + CoA | cytosol | 2.3.1.75, 2.3.1.76, 2.3.1.135 | WP_011681424.1 or STER_RS06985 | -
RTNLAT: Acyl-CoA:retinol O-acyltransferase | Acyl coenzyme A + All-trans-Retinol <-> Retinyl Ester + CoA + H+ | cytosol | - | WP_011681424.1 or STER_RS06985 | -

Genes: WP_011681424.1, STER_RS06985, WP_014622018.1, STER_RS09095, STER_RS09080, STER_RS09090, STER_RS09075, WP_041827788.1, STER_RS04695, STER_RS09085, tpiA